A KEGG organism pathway
Organism: Dyella telluris (Prokaryotes > Bacteria > other Gammaproteobacteria > Dyella) (part 4 of 8)
Derived from the reference map by orthology, which does not show that the pathway is active here.

Reaction sequence 44
(2) alpha-Isopropylmalate => (2R,3S)-3-Isopropylmalate. alpha-Isopropylmalate <=> 2-Isopropylmaleate + H2O (R03968, EC 4.2.1.33). Catalysed by 3-isopropylmalate/(R)-2-methylmalate dehydratase large subunit: leuC (H8F01_10885); 3-isopropylmalate/(R)-2-methylmalate dehydratase small subunit: leuD (H8F01_10880). Then: (2R,3S)-3-Isopropylmalate <=> 2-Isopropylmaleate + H2O (R04001, EC 4.2.1.33). Catalysed by 3-isopropylmalate/(R)-2-methylmalate dehydratase large subunit: leuC; 3-isopropylmalate/(R)-2-methylmalate dehydratase small subunit: leuD.
(3) (2R,3S)-3-Isopropylmalate <=> 4-Methyl-2-oxopentanoate. (2R,3S)-3-Isopropylmalate + NAD+ <=> (2S)-2-Isopropyl-3-oxosuccinate + NADH + H+ (R04426, EC 1.1.1.85). Catalysed by 3-isopropylmalate dehydrogenase: leuB (H8F01_10875). Then: 4-Methyl-2-oxopentanoate + CO2 <=> (2S)-2-Isopropyl-3-oxosuccinate (R01652). Non-enzymatic.

Reaction sequence 45 (genes listed for only part of it)
(1) Acetyl-CoA <=> Malonyl-CoA. ATP + Acetyl-CoA + HCO3- <=> ADP + Orthophosphate + Malonyl-CoA (R00742, EC 6.4.1.2). Catalysed by acetyl-CoA carboxylase, biotin carboxylase subunit: accC (H8F01_07610); acetyl-CoA carboxylase carboxyl transferase subunit alpha: H8F01_04625; acetyl-CoA carboxylase carboxyl transferase subunit beta: H8F01_01670; acetyl-CoA carboxylase biotin carboxyl carrier protein: H8F01_07605.
(2) Malonyl-CoA <=> Malonyl-[acyl-carrier protein]. Malonyl-CoA + Acyl-carrier protein <=> CoA + Malonyl-[acyl-carrier protein] (R01626, EC 2.3.1.39). Catalysed by [acyl-carrier-protein] S-malonyltransferase: fabD (H8F01_17510).
(3) From the substrate of step 1: Acetyl-CoA <=> Acetyl-[acyl-carrier protein]. Reaction R01624. No gene is listed for this step.
(4) Acetyl-[acyl-carrier protein] + Malonyl-[acyl-carrier protein] <=> Acetoacetyl-[acp]. Reaction R04355 (H8F01_09165, fabF), as in step 1 of reaction sequence 1.
* Alternative to steps 3-4: Acetyl-CoA + Malonyl-[acyl-carrier protein] <=> Acetoacetyl-[acp]. Acetyl-CoA + Malonyl-[acyl-carrier protein] <=> Acetoacetyl-[acp] + CoA + CO2 (R10707, EC 2.3.1.180). Catalysed by 3-oxoacyl-[acyl-carrier-protein] synthase III: H8F01_17500.

Reaction sequence 46
(1) D-Glucose 1-phosphate <=> dTDP-glucose. dTTP + D-Glucose 1-phosphate <=> Diphosphate + dTDP-glucose (R02328, EC 2.7.7.24). Catalysed by glucose-1-phosphate thymidylyltransferase: rfbA (H8F01_06275).
(2) dTDP-glucose <=> dTDP-4-oxo-6-deoxy-D-glucose. dTDP-glucose <=> dTDP-4-oxo-6-deoxy-D-glucose + H2O (R06513, EC 4.2.1.46). Catalysed by dTDP-glucose 4,6-dehydratase: rfbB (H8F01_06270).
(3) dTDP-4-oxo-6-deoxy-D-glucose <=> dTDP-4-dehydro-beta-L-rhamnose (R06514, EC 5.1.3.13). Catalysed by dTDP-4-dehydrorhamnose 3,5-epimerase: rfbC (H8F01_06280).
(4) dTDP-4-dehydro-beta-L-rhamnose <=> dTDP-L-rhamnose. dTDP-L-rhamnose + NADP+ <=> dTDP-4-dehydro-beta-L-rhamnose + NADPH + H+ (R02777, EC 1.1.1.133). Catalysed by dTDP-4-dehydrorhamnose reductase: rfbD (H8F01_06285).

Reaction sequence 47
(1) Octanoyl-[acp] <=> [Lipoyl-carrier protein E2]-N6-octanoyl-L-lysine. Octanoyl-[acp] + Lipoyl-carrier protein E2 <=> [Lipoyl-carrier protein E2]-N6-octanoyl-L-lysine + Acyl-carrier protein (R12427, EC 2.3.1.181). Catalysed by lipoyl(octanoyl) transferase: lipB (H8F01_07210).
(2) [Lipoyl-carrier protein E2]-N6-octanoyl-L-lysine <=> Enzyme N6-(dihydrolipoyl)lysine. [Lipoyl-carrier protein E2]-N6-octanoyl-L-lysine + [Fe-S] cluster scaffold protein carrying a [4Fe-4S]2+ cluster + 2 S-Adenosyl-L-methionine + 2 Reduced [2Fe-2S] ferredoxin + 8 H+ <=> Enzyme N6-(dihydrolipoyl)lysine + [Fe-S] cluster scaffold protein + 2 Hydrogen sulfide + 4 Fe2+ + 2 L-Methionine + 2 5'-Deoxyadenosine + 2 Oxidized [2Fe-2S] ferredoxin (R12423, EC 2.8.1.8). Catalysed by lipoyl synthase: lipA (H8F01_07205).
(3) From the substrate of step 1: Octanoyl-[acp] <=> [Glycine cleavage system H]-N6-octanoyl-L-lysine. Octanoyl-[acp] + Glycine cleavage system H <=> [Glycine cleavage system H]-N6-octanoyl-L-lysine + Acyl-carrier protein (R12428, EC 2.3.1.181). Catalysed by lipoyl(octanoyl) transferase: lipB.
(4) [Glycine cleavage system H]-N6-octanoyl-L-lysine <=> Dihydrolipoylprotein. [Glycine cleavage system H]-N6-octanoyl-L-lysine + [Fe-S] cluster scaffold protein carrying a [4Fe-4S]2+ cluster + 2 S-Adenosyl-L-methionine + 2 Reduced [2Fe-2S] ferredoxin + 8 H+ <=> Dihydrolipoylprotein + [Fe-S] cluster scaffold protein + 2 Hydrogen sulfide + 4 Fe2+ + 2 L-Methionine + 2 5'-Deoxyadenosine + 2 Oxidized [2Fe-2S] ferredoxin (R12424, EC 2.8.1.8). Catalysed by lipoyl synthase: lipA.

Reaction sequence 48
(1) Hydroxyproline <=> cis-4-Hydroxy-D-proline (R03296, EC 5.1.1.8). Catalysed by 4-hydroxyproline epimerase: H8F01_16395.
(2) cis-4-Hydroxy-D-proline <=> 1-Pyrroline-4-hydroxy-2-carboxylate. cis-4-Hydroxy-D-proline + Acceptor <=> 1-Pyrroline-4-hydroxy-2-carboxylate + Reduced acceptor (R11428, EC 1.5.99.-). Catalysed by D-hydroxyproline dehydrogenase subunit beta: H8F01_16390; D-hydroxyproline dehydrogenase subunit alpha: H8F01_16380; D-hydroxyproline dehydrogenase subunit gamma: H8F01_16385.
(3) 1-Pyrroline-4-hydroxy-2-carboxylate <=> 2,5-Dioxopentanoate. 1-Pyrroline-4-hydroxy-2-carboxylate + H2O <=> 2,5-Dioxopentanoate + Ammonia (R02280, EC 3.5.4.22). Catalysed by 1-pyrroline-4-hydroxy-2-carboxylate deaminase: H8F01_16375.
(4) 2,5-Dioxopentanoate <=> 2-Oxoglutarate. 2,5-Dioxopentanoate + NADP+ + H2O <=> 2-Oxoglutarate + NADPH + H+ (R00264, EC 1.2.1.26, 1.2.1.3). Catalysed by aldehyde dehydrogenase (NAD+): H8F01_02015; 2,5-dioxopentanoate dehydrogenase: H8F01_16370.

Reaction sequence 49
(1) 1,6-Anhydro-N-acetyl-beta-muramate <=> N-Acetylmuramic acid 6-phosphate. ATP + 1,6-Anhydro-N-acetyl-beta-muramate + H2O <=> ADP + N-Acetylmuramic acid 6-phosphate (R12755, EC 2.7.1.170). Catalysed by anhydro-N-acetylmuramic acid kinase: H8F01_10620.
(2) N-Acetylmuramic acid 6-phosphate <=> N-Acetylmuramate. N-Acetylmuramic acid 6-phosphate + H2O <=> N-Acetylmuramate + Orthophosphate (R11785, EC 3.1.3.105). Catalysed by N-acetyl-D-muramate 6-phosphate phosphatase: gph (H8F01_15955).
(3) N-Acetylmuramate <=> N-Acetylmuramic acid alpha-1-phosphate. N-Acetylmuramate + ATP <=> N-Acetylmuramic acid alpha-1-phosphate + ADP (R11024, EC 2.7.1.221). Catalysed by N-acetylmuramate 1-kinase: H8F01_15230.
(4) N-Acetylmuramic acid alpha-1-phosphate <=> UDP-N-acetylmuramate. N-Acetylmuramic acid alpha-1-phosphate + UTP <=> UDP-N-acetylmuramate + Diphosphate (R11025, EC 2.7.7.99). Catalysed by N-acetyl-alpha-D-muramate 1-phosphate uridylyltransferase: H8F01_15225.

Reaction sequence 50
(1) Chorismate <=> Prephenate (R01715, EC 5.4.99.5). Catalysed by chorismate mutase / prephenate dehydratase: pheA (H8F01_18965).
(2) Prephenate <=> Phenylpyruvate. Prephenate <=> Phenylpyruvate + H2O + CO2 (R01373, EC 4.2.1.51). Catalysed by chorismate mutase / prephenate dehydratase: pheA.
(3) Phenylpyruvate <=> L-Phenylalanine. L-Phenylalanine + 2-Oxoglutarate <=> Phenylpyruvate + L-Glutamate (R00694, EC 2.6.1.1, 2.6.1.57, 2.6.1.9). Catalysed by aspartate aminotransferase: H8F01_02255; histidinol-phosphate aminotransferase: hisC; aromatic-amino-acid transaminase: H8F01_08985.

Reaction sequence 51
(1) L-Glutamate <=> L-Glutamyl 5-phosphate. ATP + L-Glutamate <=> ADP + L-Glutamyl 5-phosphate (R00239, EC 2.7.2.11). Catalysed by glutamate 5-kinase: proB (H8F01_16060).
(2) L-Glutamyl 5-phosphate <=> L-Glutamate 5-semialdehyde. L-Glutamate 5-semialdehyde + Orthophosphate + NADP+ <=> L-Glutamyl 5-phosphate + NADPH + H+ (R03313, EC 1.2.1.41). Catalysed by glutamate-5-semialdehyde dehydrogenase: H8F01_16065.
(3) L-Glutamate 5-semialdehyde <=> (S)-1-Pyrroline-5-carboxylate. L-Glutamate 5-semialdehyde <=> (S)-1-Pyrroline-5-carboxylate + H2O (R03314). Non-enzymatic.
(4) (S)-1-Pyrroline-5-carboxylate <=> L-Proline. L-Proline + NADP+ <=> (S)-1-Pyrroline-5-carboxylate + NADPH + H+ (R01251, EC 1.5.1.2). Catalysed by pyrroline-5-carboxylate reductase: H8F01_14470.

Reaction sequence 52
(1) alpha-D-Glucose <=> alpha-D-Glucose 6-phosphate. Reaction R01786 (H8F01_03190, glk, H8F01_19705), as in step 1 of reaction sequence 10.
(2) alpha-D-Glucose 6-phosphate <=> D-Glucose 1-phosphate. D-Glucose 1-phosphate <=> alpha-D-Glucose 6-phosphate (R00959, EC 5.4.2.2). Catalysed by phosphoglucomutase: H8F01_21005; phosphomannomutase / phosphoglucomutase: H8F01_06265, H8F01_10585.
(3) D-Glucose 1-phosphate <=> UDP-glucose. UTP + D-Glucose 1-phosphate <=> Diphosphate + UDP-glucose (R00289, EC 2.7.7.9). Catalysed by UTP--glucose-1-phosphate uridylyltransferase: galU (H8F01_18115).

Reaction sequence 53
(1) Nitrate <=> Nitrite. Nitrite + Acceptor + H2O <=> Nitrate + Reduced acceptor (R00798, EC 1.7.99.-). Catalysed by assimilatory nitrate reductase catalytic subunit: H8F01_04060; nitrate reductase (cytochrome): napA (H8F01_02035); nitrate reductase (cytochrome), electron transfer subunit: H8F01_02040. Alternatively: 2 Ferrocytochrome + Nitrate <=> 2 Ferricytochrome + Nitrite + H2O (R03071, EC 1.9.6.1). Catalysed by nitrate reductase (cytochrome): napA.
(2) Nitrite <=> Ammonia. Ammonia + 3 NAD+ + 2 H2O <=> Nitrite + 3 NADH + 3 H+ (R00787, EC 1.7.1.15, 1.7.1.4). Catalysed by nitrite reductase (NADH) large subunit: nirB (H8F01_04075); nitrite reductase (NADH) small subunit: nirD (H8F01_04070); nitrite reductase [NAD(P)H] large subunit: H8F01_04065.

Reaction sequence 54
(1) Phosphatidate <=> CDP-diacylglycerol. CTP + Phosphatidate <=> Diphosphate + CDP-diacylglycerol (R01799, EC 2.7.7.41). Catalysed by phosphatidate cytidylyltransferase: H8F01_04560.
(2) CDP-diacylglycerol <=> Phosphatidylserine. CDP-diacylglycerol + L-Serine <=> CMP + Phosphatidylserine (R01800, EC 2.7.8.8). Catalysed by CDP-diacylglycerol---serine O-phosphatidyltransferase: pssA (H8F01_09005); CDP-diacylglycerol---serine O-phosphatidyltransferase: pssA (H8F01_05625).
(3) Phosphatidylserine <=> Phosphatidylethanolamine. Phosphatidylserine <=> Phosphatidylethanolamine + CO2 (R02055, EC 4.1.1.65). Catalysed by phosphatidylserine decarboxylase: psd (H8F01_01735).

Reaction sequence 55
(1) D-Fructose 6-phosphate <=> D-Mannose 6-phosphate. D-Mannose 6-phosphate <=> D-Fructose 6-phosphate (R00772, EC 5.3.1.8). Catalysed by mannose-1-phosphate guanylyltransferase / mannose-6-phosphate isomerase: H8F01_06290.
(2) D-Mannose 6-phosphate <=> D-Mannose 1-phosphate (R01818, EC 5.4.2.8). Catalysed by phosphomannomutase / phosphoglucomutase: H8F01_06265, H8F01_10585.
(3) D-Mannose 1-phosphate <=> GDP-mannose. GTP + D-Mannose 1-phosphate <=> Diphosphate + GDP-mannose (R00885, EC 2.7.7.13). Catalysed by mannose-1-phosphate guanylyltransferase / mannose-6-phosphate isomerase: H8F01_06290.

Reaction sequence 56 (genes listed for only part of it)
(1) Dimethylallyl diphosphate + Isopentenyl diphosphate <=> Geranyl diphosphate. Dimethylallyl diphosphate + Isopentenyl diphosphate <=> Diphosphate + Geranyl diphosphate (R01658, EC 2.5.1.1). Catalysed by farnesyl diphosphate synthase: H8F01_04650, H8F01_19280.
(2) Geranyl diphosphate + Isopentenyl diphosphate <=> trans,trans-Farnesyl diphosphate. Geranyl diphosphate + Isopentenyl diphosphate <=> Diphosphate + trans,trans-Farnesyl diphosphate (R02003, EC 2.5.1.10). Catalysed by farnesyl diphosphate synthase: H8F01_04650, H8F01_19280.
(3) trans,trans-Farnesyl diphosphate + Isopentenyl diphosphate <=> Geranylgeranyl diphosphate. Reaction R02061. No gene is listed for this step.

Reaction sequence 57
(1) L-Glutamate <=> gamma-L-Glutamyl-L-cysteine. ATP + L-Glutamate + L-Cysteine <=> ADP + Orthophosphate + gamma-L-Glutamyl-L-cysteine (R00894, EC 6.3.2.2). Catalysed by glutamate---cysteine ligase: H8F01_12090.
(2) gamma-L-Glutamyl-L-cysteine <=> Glutathione. ATP + gamma-L-Glutamyl-L-cysteine + Glycine <=> ADP + Orthophosphate + Glutathione (R00497, EC 6.3.2.3). Catalysed by glutathione synthase: gshB (H8F01_14520).

Reaction sequence 58
(1) Acetyl-CoA <=> Acetyl phosphate. Acetyl-CoA + Orthophosphate <=> CoA + Acetyl phosphate (R00230, EC 2.3.1.8). Catalysed by phosphate acetyltransferase: H8F01_02885.
(2) Acetyl phosphate <=> Acetate. ATP + Acetate <=> ADP + Acetyl phosphate (R00315, EC 2.7.2.1). Catalysed by acetate kinase: H8F01_02890.

Reaction sequence 59
(1) L-Proline <=> (S)-1-Pyrroline-5-carboxylate. L-Proline + Quinone <=> (S)-1-Pyrroline-5-carboxylate + Hydroquinone (R01253, EC 1.5.5.2). Catalysed by RHH-type transcriptional regulator, proline utilization regulon repressor / proline dehydrogenase / delta 1-pyrroline-5-carboxylate dehydrogenase: putA (H8F01_11825).
(2) (S)-1-Pyrroline-5-carboxylate <=> L-Glutamate 5-semialdehyde. L-Glutamate 5-semialdehyde <=> (S)-1-Pyrroline-5-carboxylate + H2O (R03314). Non-enzymatic.
(3) L-Glutamate 5-semialdehyde <=> L-Glutamate. L-Glutamate 5-semialdehyde + NADP+ + H2O <=> L-Glutamate + NADPH + H+ (R13148, EC 1.2.1.88). Catalysed by RHH-type transcriptional regulator, proline utilization regulon repressor / proline dehydrogenase / delta 1-pyrroline-5-carboxylate dehydrogenase: putA.

Reaction sequence 60
(1) UDP-glucose <=> UDP-glucuronate. UDP-glucose + H2O + 2 NAD+ <=> UDP-glucuronate + 2 NADH + 2 H+ (R00286, EC 1.1.1.22). Catalysed by UDPglucose 6-dehydrogenase: H8F01_21590.
(2) UDP-glucuronate <=> UDP-D-galacturonate (R01385, EC 5.1.3.6). Catalysed by UDP-glucuronate 4-epimerase: H8F01_00065, H8F01_15060.

Reaction sequence 61 (genes listed for only part of it)
(1) UDP-N-acetyl-alpha-D-glucosamine <=> UDP-3-O-(3-hydroxytetradecanoyl)-N-acetylglucosamine. (3R)-3-Hydroxytetradecanoyl-[acyl-carrier protein] + UDP-N-acetyl-alpha-D-glucosamine <=> Acyl-carrier protein + UDP-3-O-(3-hydroxytetradecanoyl)-N-acetylglucosamine (R04567, EC 2.3.1.129). Catalysed by UDP-N-acetylglucosamine acyltransferase: lpxA (H8F01_04590).
(2) UDP-3-O-(3-hydroxytetradecanoyl)-N-acetylglucosamine <=> UDP-3-O-(3-hydroxytetradecanoyl)-D-glucosamine. UDP-3-O-(3-hydroxytetradecanoyl)-N-acetylglucosamine + H2O <=> UDP-3-O-(3-hydroxytetradecanoyl)-D-glucosamine + Acetate (R04587, EC 3.5.1.108). Catalysed by UDP-3-O-[3-hydroxymyristoyl] N-acetylglucosamine deacetylase: H8F01_13165.
(3) UDP-3-O-(3-hydroxytetradecanoyl)-D-glucosamine <=> UDP-2,3-bis(3-hydroxytetradecanoyl)glucosamine. UDP-3-O-(3-hydroxytetradecanoyl)-D-glucosamine + (3R)-3-Hydroxytetradecanoyl-[acyl-carrier protein] <=> UDP-2,3-bis(3-hydroxytetradecanoyl)glucosamine + Acyl-carrier protein (R04550, EC 2.3.1.191). Catalysed by UDP-3-O-[3-hydroxymyristoyl] glucosamine N-acyltransferase: lpxD (H8F01_04580).
(4) UDP-2,3-bis(3-hydroxytetradecanoyl)glucosamine <=> Lipid X. UDP-2,3-bis(3-hydroxytetradecanoyl)glucosamine + H2O <=> UMP + Lipid X (R04549, EC 3.6.1.54). Catalysed by UDP-2,3-diacylglucosamine hydrolase: lpxH (H8F01_03995).
(5) UDP-2,3-bis(3-hydroxytetradecanoyl)glucosamine + Lipid X <=> Lipid A disaccharide. UDP-2,3-bis(3-hydroxytetradecanoyl)glucosamine + Lipid X <=> UDP + Lipid A disaccharide (R04606, EC 2.4.1.182). Catalysed by lipid-A-disaccharide synthase: lpxB (H8F01_04595).
(6) Lipid A disaccharide <=> 2,3,2'3'-Tetrakis(3-hydroxytetradecanoyl)-D-glucosaminyl-1,6-beta-D-glucosamine 1,4'-bisphosphate. ATP + Lipid A disaccharide <=> ADP + 2,3,2'3'-Tetrakis(3-hydroxytetradecanoyl)-D-glucosaminyl-1,6-beta-D-glucosamine 1,4'-bisphosphate (R04657, EC 2.7.1.130). Catalysed by tetraacyldisaccharide 4'-kinase: H8F01_17385.
(7) 2,3,2'3'-Tetrakis(3-hydroxytetradecanoyl)-D-glucosaminyl-1,6-beta-D-glucosamine 1,4'-bisphosphate <=> 3-Deoxy-D-manno-octulosonyl-lipid IV(A). 2,3,2'3'-Tetrakis(3-hydroxytetradecanoyl)-D-glucosaminyl-1,6-beta-D-glucosamine 1,4'-bisphosphate + CMP-3-deoxy-D-manno-octulosonate <=> 3-Deoxy-D-manno-octulosonyl-lipid IV(A) + CMP (R04658, EC 2.4.99.12). Catalysed by 3-deoxy-D-manno-octulosonic-acid transferase: waaA (H8F01_07440).
(8) 3-Deoxy-D-manno-octulosonyl-lipid IV(A) <=> KDO2-lipid IVA. 3-Deoxy-D-manno-octulosonyl-lipid IV(A) + CMP-3-deoxy-D-manno-octulosonate <=> KDO2-lipid IVA + CMP (R05074, EC 2.4.99.13). Catalysed by 3-deoxy-D-manno-octulosonic-acid transferase: waaA.
(9) KDO2-lipid IVA <=> Lauroyl-KDO2-lipid IV(A). Dodecanoyl-[acyl-carrier protein] + KDO2-lipid IVA <=> Lauroyl-KDO2-lipid IV(A) + Acyl-carrier protein (R05146, EC 2.3.1.241). Catalysed by Kdo2-lipid IVA lauroyltransferase/acyltransferase: lpxL (H8F01_07445), H8F01_09545.
(10) Lauroyl-KDO2-lipid IV(A) <=> KDO2-lipid A. Reaction R05075. No gene is listed for this step.

Reaction sequence 62 (genes listed for only part of it)
(1) L-Aspartate <=> 4-Phospho-L-aspartate. Reaction R00480 (H8F01_14045), as in step 1 of reaction sequence 11.
(2) 4-Phospho-L-aspartate <=> L-Aspartate 4-semialdehyde. Reaction R02291 (H8F01_01710), as in step 2 of reaction sequence 11.
(3) L-Aspartate 4-semialdehyde <=> L-Homoserine. Reaction R01773 (H8F01_06035, H8F01_10975), as in step 3 of reaction sequence 28. Alternatively: Reaction R01775 (H8F01_06035, H8F01_10975), as in step 3 of reaction sequence 28.
(4) L-Homoserine <=> O-Succinyl-L-homoserine. Succinyl-CoA + L-Homoserine <=> CoA + O-Succinyl-L-homoserine (R01777, EC 2.3.1.46). Catalysed by homoserine O-acetyltransferase/O-succinyltransferase: H8F01_06045, H8F01_17205.
(5) O-Succinyl-L-homoserine <=> L-Cystathionine. O-Succinyl-L-homoserine + L-Cysteine <=> L-Cystathionine + Succinate (R03260, EC 2.5.1.48). Catalysed by cystathionine gamma-synthase: metB (H8F01_06040).
(6) From the product of step 3: L-Homoserine <=> O-Phospho-L-homoserine. Reaction R01771 (H8F01_10970), as in step 4 of reaction sequence 28.
(7) O-Phospho-L-homoserine <=> L-Cystathionine. Reaction R13363. No gene is listed for this step.
(8) L-Cystathionine <=> L-Homocysteine. Reaction R01286. No gene is listed for this step.
(9) L-Homocysteine <=> L-Methionine. 5-Methyltetrahydrofolate + L-Homocysteine <=> Tetrahydrofolate + L-Methionine (R00946, EC 2.1.1.13). Catalysed by 5-methyltetrahydrofolate--homocysteine methyltransferase: metH (H8F01_16845), H8F01_16850. Alternatively: 5-Methyltetrahydropteroyltri-L-glutamate + L-Homocysteine <=> Tetrahydropteroyltri-L-glutamate + L-Methionine (R04405, EC 2.1.1.14). Catalysed by 5-methyltetrahydropteroyltriglutamate--homocysteine methyltransferase: metE (H8F01_06920).

Reaction sequence 63 (genes listed for only part of it)
(1) Acetyl-CoA <=> Pyruvate. Reaction R01196 or R10866. No gene is listed for this step.
(2) Pyruvate <=> Phosphoenolpyruvate. ATP + Pyruvate + H2O <=> AMP + Phosphoenolpyruvate + Orthophosphate (R00199, EC 2.7.9.2). Catalysed by pyruvate, water dikinase: ppsA (H8F01_21630).
(3) Phosphoenolpyruvate <=> Oxaloacetate. Orthophosphate + Oxaloacetate <=> H2O + Phosphoenolpyruvate + CO2 (R00345, EC 4.1.1.31). Catalysed by phosphoenolpyruvate carboxylase: ppc (H8F01_13010).
(4) Oxaloacetate <=> (S)-Malate. Reaction R00342 (H8F01_02250), as in step 10 of reaction sequence 3.
(5) (S)-Malate <=> Fumarate. Reaction R01082 (H8F01_14040, H8F01_17830), as in step 9 of reaction sequence 3.
(6) Fumarate <=> Succinate. Reaction R02164 (H8F01_17335, H8F01_17340, sdhC, sdhD), as in step 8 of reaction sequence 3.
(7) Succinate <=> Succinyl-CoA. Reaction R00405 (sucD, sucC), as in step 7 of reaction sequence 3.
(8) Succinyl-CoA <=> 2-Oxoglutarate. Reaction R01197. No gene is listed for this step.
(9) 2-Oxoglutarate <=> Isocitrate. Reaction R00267 (H8F01_11290), as in step 3 of reaction sequence 3.
(10) Isocitrate <=> cis-Aconitate. Reaction R01900 (acnA, H8F01_18485), as in step 2 of reaction sequence 3.
(11) cis-Aconitate <=> Citrate. Reaction R01325 (acnA, H8F01_18485), as in step 2 of reaction sequence 3.
(12) Citrate <=> (3S)-Citryl-CoA. Reaction R01322. No gene is listed for this step.
(13) (3S)-Citryl-CoA <=> Oxaloacetate + Acetyl-CoA. Reaction R00354. No gene is listed for this step.

Reaction sequence 64 (genes listed for only part of it)
(1) Chorismate <=> 4-Hydroxybenzoate. 4-Hydroxybenzoate + Pyruvate <=> Chorismate (R01302, EC 4.1.3.40). Catalysed by chorismate lyase / 3-hydroxybenzoate synthase: H8F01_09220.
(2) 4-Hydroxybenzoate + all-trans-Polyprenyl diphosphate <=> 4-Hydroxy-3-polyprenylbenzoate. all-trans-Polyprenyl diphosphate + 4-Hydroxybenzoate <=> 4-Hydroxy-3-polyprenylbenzoate + Diphosphate (R05000, EC 2.5.1.39). Catalysed by 4-hydroxybenzoate polyprenyltransferase: ubiA (H8F01_10840).
(3) 4-Hydroxy-3-polyprenylbenzoate <=> 2-Polyprenylphenol. Reaction R04985. No gene is listed for this step.
(4) 2-Polyprenylphenol <=> 2-Polyprenyl-6-hydroxyphenol. 2-Polyprenylphenol + NADPH + H+ + Oxygen <=> 2-Polyprenyl-6-hydroxyphenol + NADP+ + H2O (R08768, EC 1.14.13.240). Catalysed by 2-polyprenylphenol 6-hydroxylase: H8F01_13235.
(5) 2-Polyprenyl-6-hydroxyphenol <=> 2-Polyprenyl-6-methoxyphenol. 2-Polyprenyl-6-hydroxyphenol + S-Adenosyl-L-methionine <=> 2-Polyprenyl-6-methoxyphenol + S-Adenosyl-L-homocysteine (R08769, EC 2.1.1.222). Catalysed by 2-polyprenyl-6-hydroxyphenyl methylase / 3-demethylubiquinone-9 3-methyltransferase: ubiG (H8F01_15950).
(6) 2-Polyprenyl-6-methoxyphenol <=> 2-Methoxy-6-all-trans-polyprenyl-1,4-benzoquinol. 2-Polyprenyl-6-methoxyphenol + Oxygen <=> 2-Methoxy-6-all-trans-polyprenyl-1,4-benzoquinol + H2O (R12658, EC 1.14.13.-). Catalysed by 2-octaprenyl-6-methoxyphenol hydroxylase: ubiH (H8F01_13230).
(7) 2-Methoxy-6-all-trans-polyprenyl-1,4-benzoquinol <=> 5-Methoxy-2-methyl-3-(all-trans-polyprenyl)benzene-1,4-diol. S-Adenosyl-L-methionine + 2-Methoxy-6-all-trans-polyprenyl-1,4-benzoquinol <=> S-Adenosyl-L-homocysteine + 5-Methoxy-2-methyl-3-(all-trans-polyprenyl)benzene-1,4-diol (R09737, EC 2.1.1.201). Catalysed by demethylmenaquinone methyltransferase / 2-methoxy-6-polyprenyl-1,4-benzoquinol methylase: ubiE (H8F01_11125).
(8) 5-Methoxy-2-methyl-3-(all-trans-polyprenyl)benzene-1,4-diol <=> 3-Demethylubiquinol. 5-Methoxy-2-methyl-3-(all-trans-polyprenyl)benzene-1,4-diol + Reduced acceptor + Oxygen <=> 3-Demethylubiquinol + Acceptor + H2O (R12067, EC 1.14.99.60). Catalysed by 3-demethoxyubiquinol 3-hydroxylase: coq7 (H8F01_12515).
(9) 3-Demethylubiquinol <=> Ubiquinol. S-Adenosyl-L-methionine + 3-Demethylubiquinol <=> S-Adenosyl-L-homocysteine + Ubiquinol (R12657, EC 2.1.1.64). Catalysed by 2-polyprenyl-6-hydroxyphenyl methylase / 3-demethylubiquinone-9 3-methyltransferase: ubiG.

Reaction sequence 65 (genes listed for only part of it)
(1) L-Tryptophan <=> L-Formylkynurenine. L-Tryptophan + Oxygen <=> L-Formylkynurenine (R00678, EC 1.13.11.11). Catalysed by tryptophan 2,3-dioxygenase: H8F01_06510.
(2) L-Formylkynurenine <=> L-Kynurenine. Reaction R01959. No gene is listed for this step.
(3) L-Kynurenine <=> 3-Hydroxy-L-kynurenine. L-Kynurenine + Oxygen + NADPH + H+ <=> 3-Hydroxy-L-kynurenine + NADP+ + H2O (R01960, EC 1.14.13.9). Catalysed by kynurenine 3-monooxygenase: H8F01_17260.
(4) 3-Hydroxy-L-kynurenine <=> 3-Hydroxyanthranilate. 3-Hydroxy-L-kynurenine + H2O <=> 3-Hydroxyanthranilate + L-Alanine (R02668, EC 3.7.1.3). Catalysed by kynureninase: kynU (H8F01_16075).
(5) 3-Hydroxyanthranilate <=> 2-Amino-3-carboxymuconate semialdehyde. 3-Hydroxyanthranilate + Oxygen <=> 2-Amino-3-carboxymuconate semialdehyde (R02665, EC 1.13.11.6). Catalysed by 3-hydroxyanthranilate 3,4-dioxygenase: H8F01_01095.
(6) 2-Amino-3-carboxymuconate semialdehyde <=> Quinolinate. Quinolinate + H2O <=> 2-Amino-3-carboxymuconate semialdehyde (R04293). Non-enzymatic.
(7) Quinolinate <=> Nicotinate D-ribonucleotide. Nicotinate D-ribonucleotide + Diphosphate + CO2 <=> Quinolinate + 5-Phospho-alpha-D-ribose 1-diphosphate (R03348, EC 2.4.2.19). Catalysed by nicotinate-nucleotide pyrophosphorylase (carboxylating): nadC (H8F01_14930).
(8) Nicotinate D-ribonucleotide <=> Deamino-NAD+. ATP + Nicotinate D-ribonucleotide <=> Diphosphate + Deamino-NAD+ (R03005, EC 2.7.7.18). Catalysed by nicotinate-nucleotide adenylyltransferase: nadD (H8F01_15595).
(9) Deamino-NAD+ <=> NAD+. ATP + Deamino-NAD+ + L-Glutamine + H2O <=> AMP + Diphosphate + NAD+ + L-Glutamate (R00257, EC 6.3.5.1). Catalysed by NAD+ synthase (glutamine-hydrolysing): H8F01_13610.

Reaction sequence 66
(1) L-Glutamine <=> Carbamoyl phosphate. 2 ATP + L-Glutamine + HCO3- + H2O <=> 2 ADP + Orthophosphate + L-Glutamate + Carbamoyl phosphate (R00575, EC 6.3.5.5). Catalysed by carbamoyl-phosphate synthase large subunit: carB (H8F01_18050); carbamoyl-phosphate synthase small subunit: carA (H8F01_18045).
(2) Carbamoyl phosphate <=> N-Carbamoyl-L-aspartate. Carbamoyl phosphate + L-Aspartate <=> Orthophosphate + N-Carbamoyl-L-aspartate (R01397, EC 2.1.3.2). Catalysed by aspartate carbamoyltransferase catalytic subunit: H8F01_14500.
(3) N-Carbamoyl-L-aspartate <=> (S)-Dihydroorotate. (S)-Dihydroorotate + H2O <=> N-Carbamoyl-L-aspartate (R01993, EC 3.5.2.3). Catalysed by dihydroorotase: H8F01_15980, pyrC (H8F01_19880).
(4) (S)-Dihydroorotate <=> Orotate. (S)-Dihydroorotate + Quinone <=> Orotate + Hydroquinone (R01868, EC 1.3.5.2). Catalysed by dihydroorotate dehydrogenase: H8F01_17080.
(5) Orotate + 5-Phospho-alpha-D-ribose 1-diphosphate <=> Orotidine 5'-phosphate. Orotidine 5'-phosphate + Diphosphate <=> Orotate + 5-Phospho-alpha-D-ribose 1-diphosphate (R01870, EC 2.4.2.10). Catalysed by orotate phosphoribosyltransferase: pyrE (H8F01_10595).
(6) Orotidine 5'-phosphate <=> UMP. Orotidine 5'-phosphate <=> UMP + CO2 (R00965, EC 4.1.1.23). Catalysed by orotidine-5'-phosphate decarboxylase: pyrF (H8F01_05850).

Reaction sequence 67 (genes listed for only part of it)
(1) L-Tryptophan <=> L-Formylkynurenine. Reaction R00678 (H8F01_06510), as in step 1 of reaction sequence 65.
(2) L-Formylkynurenine <=> L-Kynurenine. Reaction R01959. No gene is listed for this step.
(3) L-Kynurenine <=> 3-Hydroxy-L-kynurenine. Reaction R01960 (H8F01_17260), as in step 3 of reaction sequence 65.
(4) 3-Hydroxy-L-kynurenine <=> 3-Hydroxyanthranilate. Reaction R02668 (kynU), as in step 4 of reaction sequence 65.
(5) 3-Hydroxyanthranilate <=> 2-Amino-3-carboxymuconate semialdehyde. Reaction R02665 (H8F01_01095), as in step 5 of reaction sequence 65.
(6) 2-Amino-3-carboxymuconate semialdehyde <=> 2-Aminomuconate semialdehyde. 2-Amino-3-carboxymuconate semialdehyde <=> 2-Aminomuconate semialdehyde + CO2 (R04323, EC 4.1.1.45). Catalysed by aminocarboxymuconate-semialdehyde decarboxylase: H8F01_16085.
(7) 2-Aminomuconate semialdehyde <=> 2-Aminomuconate. 2-Aminomuconate semialdehyde + NAD+ + H2O <=> 2-Aminomuconate + H+ + NADH (R03889, EC 1.2.1.32). Catalysed by aminomuconate-semialdehyde/2-hydroxymuconate-6-semialdehyde dehydrogenase: H8F01_15810.

Reaction sequence 68 (genes listed for only part of it)
(1) Sulfur-carrier protein <=> Adenylyl-[sulfur-carrier protein]. Reaction R07459. No gene is listed for this step.
(2) Adenylyl-[sulfur-carrier protein] <=> Thiocarboxy-[sulfur-carrier protein]. Reaction R07461. No gene is listed for this step.
(3) New starting compound: L-Tyrosine <=> Iminoglycine. Reaction R10246. No gene is listed for this step.
(4) 1-Deoxy-D-xylulose 5-phosphate + Iminoglycine + Thiocarboxy-[sulfur-carrier protein] <=> 2-[(2R,5Z)-2-Carboxy-4-methylthiazol-5(2H)-ylidene]ethyl phosphate. 1-Deoxy-D-xylulose 5-phosphate + Iminoglycine + Thiocarboxy-[sulfur-carrier protein] <=> 2-[(2R,5Z)-2-Carboxy-4-methylthiazol-5(2H)-ylidene]ethyl phosphate + Sulfur-carrier protein + 2 H2O (R10247, EC 2.8.1.10). Catalysed by thiazole synthase: H8F01_12890.
(5) 2-[(2R,5Z)-2-Carboxy-4-methylthiazol-5(2H)-ylidene]ethyl phosphate <=> 2-(2-Carboxy-4-methylthiazol-5-yl)ethyl phosphate. Reaction R09977. No gene is listed for this step.
(6) New starting compound: Aminoimidazole ribotide <=> 4-Amino-2-methyl-5-(phosphooxymethyl)pyrimidine. Aminoimidazole ribotide + S-Adenosyl-L-methionine <=> 4-Amino-2-methyl-5-(phosphooxymethyl)pyrimidine + 5'-Deoxyadenosine + L-Methionine + Formate + CO (R03472, EC 4.1.99.17). Catalysed by phosphomethylpyrimidine synthase: thiC (H8F01_07420).
(7) 4-Amino-2-methyl-5-(phosphooxymethyl)pyrimidine <=> 4-Amino-5-hydroxymethyl-2-methylpyrimidine diphosphate. ATP + 4-Amino-2-methyl-5-(phosphooxymethyl)pyrimidine <=> ADP + 4-Amino-5-hydroxymethyl-2-methylpyrimidine diphosphate (R04509, EC 2.7.4.7). Catalysed by hydroxymethylpyrimidine/phosphomethylpyrimidine kinase: thiD (H8F01_03930).
(8) 4-Amino-5-hydroxymethyl-2-methylpyrimidine diphosphate + 2-(2-Carboxy-4-methylthiazol-5-yl)ethyl phosphate <=> Thiamin monophosphate. 4-Amino-5-hydroxymethyl-2-methylpyrimidine diphosphate + 2-(2-Carboxy-4-methylthiazol-5-yl)ethyl phosphate <=> Thiamin monophosphate + Diphosphate + CO2 (R10712, EC 2.5.1.3). Catalysed by thiamine-phosphate pyrophosphorylase: H8F01_07310.
(9) Thiamin monophosphate <=> Thiamin diphosphate. ATP + Thiamin monophosphate <=> ADP + Thiamin diphosphate (R00617, EC 2.7.4.16). Catalysed by thiamine-monophosphate kinase: thiL (H8F01_05770).

Reaction sequence 69 (genes listed for only part of it)
(1) D-Erythrose 4-phosphate <=> 4-Phospho-D-erythronate. Reaction R01825. No gene is listed for this step.
(2) 4-Phospho-D-erythronate <=> 2-Oxo-3-hydroxy-4-phosphobutanoate. Reaction R04210. No gene is listed for this step.
(3) 2-Oxo-3-hydroxy-4-phosphobutanoate <=> O-Phospho-4-hydroxy-L-threonine. O-Phospho-4-hydroxy-L-threonine + 2-Oxoglutarate <=> 2-Oxo-3-hydroxy-4-phosphobutanoate + L-Glutamate (R05085, EC 2.6.1.52). Catalysed by phosphoserine aminotransferase: serC (H8F01_18960).
(4) O-Phospho-4-hydroxy-L-threonine <=> 2-Amino-3-oxo-4-phosphonooxybutyrate. O-Phospho-4-hydroxy-L-threonine + NAD+ <=> 2-Amino-3-oxo-4-phosphonooxybutyrate + NADH + H+ (R05681, EC 1.1.1.262). Catalysed by 4-hydroxythreonine-4-phosphate dehydrogenase: pdxA (H8F01_13200).
(5) 2-Amino-3-oxo-4-phosphonooxybutyrate <=> 3-Amino-2-oxopropyl phosphate. 2-Amino-3-oxo-4-phosphonooxybutyrate <=> 3-Amino-2-oxopropyl phosphate + CO2 (R07406, EC 1.1.1.262). Catalysed by 4-hydroxythreonine-4-phosphate dehydrogenase: pdxA.
(6) 3-Amino-2-oxopropyl phosphate <=> Pyridoxine phosphate. 3-Amino-2-oxopropyl phosphate + 1-Deoxy-D-xylulose 5-phosphate <=> Pyridoxine phosphate + Orthophosphate + 2 H2O (R05838, EC 2.6.99.2). Catalysed by pyridoxine 5-phosphate synthase: H8F01_10040.
(7) Pyridoxine phosphate <=> Pyridoxal phosphate. Pyridoxine phosphate + Oxygen <=> Hydrogen peroxide + Pyridoxal phosphate (R00278, EC 1.4.3.5). Catalysed by pyridoxamine 5'-phosphate oxidase: pdxH (H8F01_05570).

Reaction sequence 70 (genes listed for only part of it)
(1) AMP <=> IMP. Reaction R00181. No gene is listed for this step.

This pathway is Metabolic pathways - Dyella telluris.
KEGG pathway dtl01100
